Lysine degradation in Methylomonas methanica MC09
Subsystem of KBase model GCF_000214665.1, a genome-scale metabolic model of Methylomonas methanica MC09. It holds 3 reactions and 2 genes.
The model file names no subsystems; reactions are grouped by the subsystem or pathway that their identifiers have in BiGG, VMH, KEGG or MetaCyc, so a group may be only a fragment of its pathway.

reaction | equation | compartment | EC | gene rule | PMID
rxn02916_c0: 6-Amino-2-oxohexanoate cyclation | 2-Oxo-6-aminocaproate -> H2O + H+ + delta1-Piperideine-2-carboxylate | cytosol | - | - | -
rxn00321_c0: L-Lysine 2,3-aminomutase | L-Lysine <-> L-beta-Lysine | cytosol | 5.4.3.2 | METME_RS18825 | -
rxn00868_c0: Butanoyl-CoA:(acceptor) 2,3-oxidoreductase | NADH + H+ + Crotonyl-CoA -> NAD + Butyryl-CoA | cytosol | 1.3.1.44, 1.3.8.1 | METME_RS01685 | -